Ubiquinone and other terpenoid-quinone biosynthesis in Xylanibacter rarus
Subsystem of 1676614.3 (emmamglass/ProbioticsAndWomensHealth), a genome-scale metabolic model of Xylanibacter rarus. It holds 21 reactions and 21 genes.
The model file names no subsystems; reactions are grouped by the subsystem or pathway that their identifiers have in BiGG, VMH, KEGG or MetaCyc, so a group may be only a fragment of its pathway.
Gene identifiers with a prefix, such as tta:Theth_1270, appear to be sequence matches in KEGG and can belong to other species.

reaction | equation | compartment | EC | gene rule | PMID
Tyrosine Transaminase | L-Tyrosine + 2-Oxoglutarate <-> p-hydroxyphenylpyruvate + L-Glutamate | cytosol | 2.6.1.1, 2.6.1.5, 2.6.1.57 | tta:Theth_1270 or bcae:A4V03_19245 or pru:PRU_1914 or pdt:Prede_0674 or mdv:C5Q96_00430 or pru:PRU_1300 | -
4-Hydroxybenzoyl-CoA hydrolase | 4-Hydroxybenzoyl-CoA + H2O -> CoA + H+ + 4-Hydroxybenzoate | cytosol | 3.1.2.23 | kak:Kalk_19945 | -
All-Trans-Octaprenyl-Diphosphate:4-Hydroxybenzoate 3-Octaprenyltransferase | 4-Hydroxybenzoate + Farnesylfarnesylgeraniol -> 3-Octaprenyl-4-hydroxybenzoate + PPi + H+ | cytosol | 2.5.1.-, 2.5.1.39 | iho:Igni_0457 | -
Polyisopentenylpyrolinate:4-hydroxybenzoate nonaprenyltransferase | Polyprenyl diphosphate + 4-Hydroxybenzoate <-> 4-Hydroxy-3-polyprenylbenzoate + PPi + H+ | cytosol | 2.5.1.-, 2.5.1.39 | iho:Igni_0457 | -
Menf | Chorismate <-> Isochorismate | cytosol | 5.4.4.2, 5.4.99.6 | peo:AS203_07060 | -
Sephchc Synthase | Isochorismate + 2-Oxoglutarate + H+ -> 2-Succinyl-5-enolpyruvyl-6-hydroxy-3-cyclohexene-1-carboxylate + CO2 | cytosol | 2.2.1.9 | tpi:TREPR_2540 or peo:AS203_07055 | -
R08774 | 2-Polyprenyl-6-methoxy-1,4-benzoquinone + S-Adenosyl-L-methionine <-> 2-Polyprenyl-3-methyl-6-methoxy-1,4-benzoquinone + S-Adenosyl-homocysteine + H+ | cytosol | 2.1.1.201 | poc:NCTC13071_01451 | -
S-Adenosyl-L-Methione:Demethylmenaquinone Methyltransferase | S-Adenosyl-L-methionine + 2dmmq7 <-> mql7 + S-Adenosyl-homocysteine + H+ | cytosol | 2.1.1.163 | poc:NCTC13071_01451 | -
S-adenosyl-L-methione:demethylmenaquinol methyltransferase | Demethylmenaquinol + S-Adenosyl-L-methionine <-> Menaquinol + S-Adenosyl-homocysteine + H+ | cytosol | 2.1.1.163 | poc:NCTC13071_01451 | -
R05614 | 2-Octaprenyl-3-methyl-5-hydroxy-6-methoxy-1,4-benzoquinone + S-Adenosyl-L-methionine <-> Ubiquinone-8 + S-Adenosyl-homocysteine + 3 H+ | cytosol | 2.1.1.64 | cff:CFF8240_1609 or pfus:ADJ77_10820 | -
S-Adenosyl-L-Methionine:3-(All-Trans-Octaprenyl)Benzene-1,2-Diol 2-O-Methyltransferase | 2-Octaprenyl-6-hydroxyphenol + S-Adenosyl-L-methionine <-> 2-Octaprenyl-6-methoxyphenol + S-Adenosyl-homocysteine + H+ | cytosol | 2.1.1.222 | cff:CFF8240_1609 or pfus:ADJ77_10820 | -
S-Adenosyl-L-Methionine:3-Polyprenylcatechol 1-O-Methyltransferase; | 3-Polyprenylcatechol + S-Adenosyl-L-methionine <-> 2-Polyprenyl-6-methoxyphenol + S-Adenosyl-homocysteine + H+ | cytosol | 2.1.1.-, 2.1.1.222 | cff:CFF8240_1609 or pfus:ADJ77_10820 | -
R08781 | 2-Polyprenyl-3-methyl-5-hydroxy-6-methoxy-1,4-benzoquinone + S-Adenosyl-L-methionine <-> S-Adenosyl-homocysteine + Q | cytosol | 2.1.1.114, 2.1.1.64 | cff:CFF8240_1609 or pfus:ADJ77_10820 | -
rxn03397_c | 2-Octaprenyl-6-methoxy-1,4-benzoquinone + S-Adenosyl-L-methionine -> 2-Octaprenyl-3-methyl-6-methoxy-1,4-benzoquinone + S-Adenosyl-homocysteine + H+ | cytosol | 2.1.1.201 | poc:NCTC13071_01451 | -
(1R,6R)-6-hydroxy-2-succinylcyclohexa-2,4-diene-1-carboxylate hydrolyase (2-succinylbenzoate-forming) | SHCHC -> H2O + Succinylbenzoate | cytosol | 4.2.1.113 | pmz:HMPREF0659_A6052 | -
O-Succinylbenzoate:CoA ligase (AMP-forming) | Succinylbenzoate + ATP + CoA -> Succinylbenzoyl-CoA + PPi + AMP + H+ | cytosol | 6.2.1.26 | peo:AS203_07040 | -
Naphthoate Synthase | H+ + Succinylbenzoyl-CoA <-> H2O + 1,4-Dihydroxy-2-naphthoyl-CoA | cytosol | 4.1.3.36 | poc:NCTC13071_01463 | -
1,4-dihydroxy-2-naphthoyl-CoA hydrolase | 1,4-Dihydroxy-2-naphthoyl-CoA + H2O -> 1-4-Dihydroxy-2-naphthoate + CoA + H+ | cytosol | 3.1.2.28 | poc:NCTC13071_01466 or pet:PEIBARAKI_6760 | -
rxn04673 | Phytyl diphosphate + 1-4-Dihydroxy-2-naphthoate -> Demethylphylloquinone + CO2 + PPi + 2 H+ | cytosol | 2.5.1.- | pru:PRU_1360 | -
rxn04674 | S-Adenosyl-L-methionine + Demethylphylloquinone -> Vitamin K1 + S-Adenosyl-homocysteine + H+ | cytosol | 2.1.1.163 | poc:NCTC13071_01451 | -
chorismate pyruvate-lyase (4-hydroxybenzoate-forming) | Chorismate -> Pyruvate + 4-Hydroxybenzoate | cytosol | 4.1.3.40 | rva:Rvan_0758 | -

Genes: peo:AS203_07040, iho:Igni_0457, tpi:TREPR_2540, peo:AS203_07055, poc:NCTC13071_01466, pet:PEIBARAKI_6760, tta:Theth_1270, bcae:A4V03_19245, pru:PRU_1914, pdt:Prede_0674, mdv:C5Q96_00430, pru:PRU_1300, pru:PRU_1360, kak:Kalk_19945, poc:NCTC13071_01463, peo:AS203_07060, poc:NCTC13071_01451, cff:CFF8240_1609, pfus:ADJ77_10820, pmz:HMPREF0659_A6052, rva:Rvan_0758